Pathway: Peroxisome - Pseudomonas sp. SD17-1
KEGG pathway psdd04146
Organism: Pseudomonas sp. SD17-1 (Prokaryotes > Bacteria > other Gammaproteobacteria > Pseudomonas)
The steps and any description are KEGG's general ones. This genome's genes are matched to them by orthology.
Only part of this genome's gene assignments is listed here.
Class: Cellular Processes > Transport and catabolism

[Genes]
  fadD2 (N0B28_07225): long-chain-fatty-acid---CoA ligase [K01897; EC 6.2.1.3]
  fadD1 (N0B28_07230): long-chain-fatty-acid---CoA ligase [K01897; EC 6.2.1.3]
  nudC (N0B28_15430): NAD+ diphosphatase [K03426; EC 3.6.1.22]
